GeneralModel (HelikarLab/COMO): Nucleotide salvage pathway
Organism: Homo sapiens
3 reactions and 2 genes.

- Adenine + 5-Phospho-Alpha-D-Ribose 1-Diphosphate -> AMP + Diphosphate in the cytoplasm. Adenine phosphoribosyltransferase (EC 2.4.2.7), encoded by APRT.
- Guanine + 5-Phospho-Alpha-D-Ribose 1-Diphosphate -> Guanosine-5'-Monophosphate + Diphosphate in the cytoplasm. Guanine phosphoribosyltransferase (EC 2.4.2.8), encoded by HPRT1. Guanine and 6-mercaptopurine can replace hypoxanthine  EC added (2.4.2.7 makes the same reaction) IT
- Hypoxanthine + 5-Phospho-Alpha-D-Ribose 1-Diphosphate -> Inosine-5'-Monophosphate + Diphosphate in the cytoplasm. Hypoxanthine phosphoribosyltransferase (Hypoxanthine) (EC 2.4.2.8), encoded by HPRT1. Guanine (see GUAPRT) and 6-mercaptopurine can replace hypoxanthine